AGORA2 Enterococcus faecalis B2949: Purine synthesis
Organism: Enterococcus faecalis B2949
11 reactions and 12 genes.

1. adenylsuccinate lyase, EC 4.3.2.2
   N6-(1,2-Dicarboxyethyl)-AMP <=> AMP + Fumarate  (cytosol)
   Genes: SOU_RS15035
   Rhea 16856; KEGG R01083; MetaNetX MNXR95493

2. adenylosuccinate lyase, EC 4.3.2.2
   (S)-2-[5-Amino-1-(5-phospho-D-ribosyl)imidazole-4-carboxamido]succinate <=> 5-Amino-1-(5-Phospho-D-ribosyl)imidazole-4-carboxamide + Fumarate  (cytosol)
   Genes: SOU_RS15035
   MetaNetX MNXR95494

3. Phosphoribosylaminoimidazolecarboxamide Formyltransferase, EC 2.1.2.3
   10-Formyltetrahydrofolate + 5-Amino-1-(5-Phospho-D-ribosyl)imidazole-4-carboxamide <=> 5-Formamido-1-(5-phospho-D-ribosyl)imidazole-4-carboxamide + 5,6,7,8-Tetrahydrofolate  (cytosol)
   Genes: 1157394.3.1749_12.peg
   Rhea 22195; KEGG R04560; MetaNetX MNXR95639

4. IMP Cyclohydrolase, EC 2.1.2.3, 3.5.4.10
   H2O + IMP <=> 5-Formamido-1-(5-phospho-D-ribosyl)imidazole-4-carboxamide  (cytosol)
   Genes: 1157394.3.1749_12.peg
   Rhea 18448; KEGG R01127; MetaNetX MNXR100783

5. Glutamine Phosphoribosyldiphosphate Amidotransferase, EC 2.4.2.14
   L-glutamine + H2O + 5-Phospho-alpha-D-ribose 1-diphosphate => L-glutamate + Diphosphate + 5-Phospho-beta-D-ribosylamine  (cytosol)
   Genes: 1157394.3.1752.peg
   Rhea 14908; KEGG R01072; MetaNetX MNXR100287

6. phosphoribosylglycinamide synthetase, EC 6.3.4.13
   ATP + Glycine + 5-Phospho-beta-D-ribosylamine => ADP + N1-(5-Phospho-D-ribosyl)glycinamide + H+ + phosphate  (cytosol)
   Genes: 1157394.3.1748.peg
   MetaNetX MNXR69784

7. phosphoribosylglycinamide formyltransferase, irreversible, EC 2.1.2.2
   10-Formyltetrahydrofolate + N1-(5-Phospho-D-ribosyl)glycinamide => N2-Formyl-N1-(5-phospho-D-ribosyl)glycinamide + H+ + 5,6,7,8-Tetrahydrofolate  (cytosol)
   Genes: 1157394.3.1750_3.peg
   MetaNetX MNXR2551

8. Phosphoribosylformylglycinamidine Synthase, EC 6.3.5.3
   ATP + N2-Formyl-N1-(5-phospho-D-ribosyl)glycinamide + L-glutamine + H2O => ADP + 2-(Formamido)-N1-(5-phospho-D-ribosyl)acetamidine + L-glutamate + H+ + phosphate  (cytosol)
   Genes: 1157394.3.1753_5.peg or 1157394.3.1754_6.peg or 1157394.3.1755_7.peg
   MetaNetX MNXR103165

9. phosphoribosylaminoimidazole synthase, EC 6.3.3.1
   ATP + 2-(Formamido)-N1-(5-phospho-D-ribosyl)acetamidine => ADP + 5-amino-1-(5-phospho-D-ribosyl)imidazole + 2 H+ + phosphate  (cytosol)
   Genes: 1157394.3.1751_8.peg
   MetaNetX MNXR103157

10. Phosphoribosylaminoimidazole carboxylase, EC 4.1.1.21
   5-amino-1-(5-phospho-D-ribosyl)imidazole + ATP + Bicarbonate => 5-amino-1-(5-phospho-D-ribosyl)imidazole-4-carboxylate + ADP + H+ + phosphate  (cytosol)
   Genes: 1157394.3.1757_15.peg or 1157394.3.2245_15.peg
   MetaNetX MNXR79878

11. phosphoribosylaminoimidazolesuccinocarboxamide synthase, EC 6.3.2.6
   5-amino-1-(5-phospho-D-ribosyl)imidazole-4-carboxylate + L-aspartate + ATP => (S)-2-[5-Amino-1-(5-phospho-D-ribosyl)imidazole-4-carboxamido]succinate + ADP + H+ + phosphate  (cytosol)
   Genes: 1157394.3.1756_10.peg
   MetaNetX MNXR103158